Vitamin B6 metabolism in Streptococcus parasanguinis FW213
Subsystem of Path2Models BMID000000142549, a genome-scale metabolic model of Streptococcus parasanguinis FW213. It holds 7 reactions and 2 genes.
The model assigns no subsystems; reactions are grouped by the KEGG pathway of their KEGG reaction, so a group may be only a fragment of its pathway. Arrows are two-way because the pipeline did not curate directions.

1. ATP:pyridoxal 5'-phosphotransferase, EC 2.7.1.35
   H(+) + pyridoxamine 5'-phosphate(1-) + ADP <=> ATP + pyridoxaminium(1+)  (intracellular)
   Genes: Spaf_0473

2. pyridoxamine-5'-phosphate phosphohydrolase, EC 3.1.3.74
   H2O + pyridoxamine 5'-phosphate(1-) <=> pyridoxaminium(1+) + phosphate  (intracellular)
   Genes: Spaf_0473

3. ATP:pyridoxine 5'-phosphotransferase, EC 2.7.1.-, 2.7.1.35
   H(+) + pyridoxine 5'-phosphate(2-) + ADP <=> ATP + pyridoxine  (intracellular)
   Genes: Spaf_0473

4. pyridoxine-5'-phosphate phosphohydrolase, EC 3.1.3.74
   H2O + pyridoxine 5'-phosphate(2-) <=> pyridoxine + phosphate  (intracellular)
   Genes: Spaf_0473

5. O-Phospho-4-hydroxy-L-threonine phospho-lyase (adding water), EC 4.2.3.1
   H2O + 4-(phosphonooxy)-L-threonine <=> 4-hydroxy-L-threonine + phosphate  (intracellular)
   Genes: Spaf_0100

6. ATP:pyridoxal 5'-phosphotransferase, EC 2.7.1.35
   H(+) + pyridoxal 5'-phosphate + ADP <=> ATP + pyridoxal  (intracellular)
   Genes: Spaf_0473

7. pyridoxal-5'-phosphate phosphohydrolase, EC 3.1.3.74
   pyridoxal + phosphate <=> pyridoxal 5'-phosphate + H2O  (intracellular)
   Genes: Spaf_0473